A KEGG organism pathway
Organism: Actinoplanes ianthinogenes (Prokaryotes > Bacteria > Actinomycetota > Actinoplanes)
Genes are placed on KEGG's reference pathway by orthology. The organism may not use every step.

[Reaction sequence 1]
1. beta-D-Glucose 6-phosphate => D-Glucono-1,5-lactone 6-phosphate. beta-D-Glucose 6-phosphate + NADP+ <=> D-Glucono-1,5-lactone 6-phosphate + NADPH + H+ (R02736, EC 1.1.1.363, 1.1.1.49). Catalysed by glucose-6-phosphate 1-dehydrogenase: zwf1 (Aiant_07240), zwf_1 (Aiant_08410), zwf_2 (Aiant_16870), zwf_3 (Aiant_62030). Alternatively: beta-D-Glucose 6-phosphate + NAD+ <=> D-Glucono-1,5-lactone 6-phosphate + NADH + H+ (R10907, EC 1.1.1.363). Catalysed by glucose-6-phosphate 1-dehydrogenase: zwf1, zwf_1, zwf_2, zwf_3.
2. D-Glucono-1,5-lactone 6-phosphate => 6-Phospho-D-gluconate. D-Glucono-1,5-lactone 6-phosphate + H2O <=> 6-Phospho-D-gluconate (R02035, EC 3.1.1.31). Catalysed by 6-phosphogluconolactonase: pgl (Aiant_62010); 6-phosphogluconolactonase: Aiant_54510.
3. 6-Phospho-D-gluconate => D-Ribulose 5-phosphate. 6-Phospho-D-gluconate + NADP+ <=> D-Ribulose 5-phosphate + CO2 + NADPH + H+ (R01528, EC 1.1.1.44). Catalysed by 6-phosphogluconate dehydrogenase: gnD (Aiant_42830), gnd (Aiant_74560). Alternatively: 6-Phospho-D-gluconate + NAD+ <=> D-Ribulose 5-phosphate + CO2 + NADH + H+ (R10221, EC 1.1.1.343). Catalysed by 6-phosphogluconate dehydrogenase: gnD, gnd.
4. D-Ribulose 5-phosphate <=> D-Xylulose 5-phosphate (R01529, EC 5.1.3.1). Catalysed by ribulose-phosphate 3-epimerase: rpe (Aiant_21410).
5. From the product of step 3: D-Ribulose 5-phosphate <=> D-Ribose 5-phosphate. D-Ribose 5-phosphate <=> D-Ribulose 5-phosphate (R01056, EC 5.3.1.6). Catalysed by ribose 5-phosphate isomerase A: Aiant_55400.
6. D-Ribose 5-phosphate + D-Xylulose 5-phosphate <=> Sedoheptulose 7-phosphate + D-Glyceraldehyde 3-phosphate. Sedoheptulose 7-phosphate + D-Glyceraldehyde 3-phosphate <=> D-Ribose 5-phosphate + D-Xylulose 5-phosphate (R01641, EC 2.2.1.1). Catalysed by transketolase: Aiant_41560, tktA (Aiant_62050).
7. Sedoheptulose 7-phosphate + D-Glyceraldehyde 3-phosphate <=> D-Erythrose 4-phosphate + D-Fructose 6-phosphate (R08575, EC 2.2.1.2). Catalysed by transaldolase: tal2 (Aiant_62040).
8. D-Erythrose 4-phosphate + D-Xylulose 5-phosphate <=> D-Fructose 6-phosphate + D-Glyceraldehyde 3-phosphate. D-Fructose 6-phosphate + D-Glyceraldehyde 3-phosphate <=> D-Erythrose 4-phosphate + D-Xylulose 5-phosphate (R01067, EC 2.2.1.1). Catalysed by transketolase: Aiant_41560, tktA.
9. D-Fructose 6-phosphate <=> alpha-D-Glucose 6-phosphate. alpha-D-Glucose 6-phosphate <=> D-Fructose 6-phosphate (R13199, EC 5.3.1.9). Catalysed by glucose-6-phosphate isomerase: pgi (Aiant_73080); glucose/mannose-6-phosphate isomerase: Aiant_52360.
10. alpha-D-Glucose 6-phosphate <=> beta-D-Glucose 6-phosphate (R02739, EC 5.3.1.9). Catalysed by glucose-6-phosphate isomerase: pgi; glucose/mannose-6-phosphate isomerase: Aiant_52360.

[Reaction sequence 2]
1. alpha-D-Glucose => alpha-D-Glucose 6-phosphate. ATP + alpha-D-Glucose <=> ADP + alpha-D-Glucose 6-phosphate (R01786, EC 2.7.1.2). Catalysed by glucokinase: Aiant_08440, Aiant_38590, glkA (Aiant_59330). Alternatively: Polyphosphate + alpha-D-Glucose <=> Polyphosphate + alpha-D-Glucose 6-phosphate (R02189, EC 2.7.1.63). Catalysed by polyphosphate glucokinase: Aiant_11110, Aiant_28550.
2. alpha-D-Glucose 6-phosphate <=> D-Fructose 6-phosphate. Reaction R13199 (pgi, Aiant_52360), as in step 9 of reaction sequence 1.
3. D-Fructose 6-phosphate => D-Fructose 1,6-bisphosphate. ATP + D-Fructose 6-phosphate <=> ADP + D-Fructose 1,6-bisphosphate (R00756, EC 2.7.1.11). Catalysed by ATP-dependent phosphofructokinase / diphosphate-dependent phosphofructokinase: pfkA1 (Aiant_59460).
4. D-Fructose 1,6-bisphosphate <=> Glycerone phosphate + D-Glyceraldehyde 3-phosphate (R01068, EC 4.1.2.13). Catalysed by fructose-bisphosphate aldolase, class II: fba (Aiant_43940), Aiant_83470.
5. Glycerone phosphate <=> D-Glyceraldehyde 3-phosphate. D-Glyceraldehyde 3-phosphate <=> Glycerone phosphate (R01015, EC 5.3.1.1). Catalysed by triosephosphate isomerase (TIM): tpiA (Aiant_61970).
6. D-Glyceraldehyde 3-phosphate <=> 3-Phospho-D-glyceroyl phosphate. D-Glyceraldehyde 3-phosphate + Orthophosphate + NAD+ <=> 3-Phospho-D-glyceroyl phosphate + NADH + H+ (R01061, EC 1.2.1.12). Catalysed by glyceraldehyde 3-phosphate dehydrogenase (phosphorylating): Aiant_11770, Aiant_57950, gapA (Aiant_61950).
7. 3-Phospho-D-glyceroyl phosphate <=> 3-Phospho-D-glycerate. ATP + 3-Phospho-D-glycerate <=> ADP + 3-Phospho-D-glyceroyl phosphate (R01512, EC 2.7.2.3). Catalysed by phosphoglycerate kinase: pgk (Aiant_61960).
8. 3-Phospho-D-glycerate <=> 2-Phospho-D-glycerate. 2-Phospho-D-glycerate <=> 3-Phospho-D-glycerate (R01518, EC 5.4.2.11). Catalysed by 2,3-bisphosphoglycerate-dependent phosphoglycerate mutase: gpm_2 (Aiant_37400).
9. 2-Phospho-D-glycerate <=> Phosphoenolpyruvate. 2-Phospho-D-glycerate <=> Phosphoenolpyruvate + H2O (R00658, EC 4.2.1.11). Catalysed by enolase 1/2/3: eno2 (Aiant_05570), eno1 (Aiant_50960).
10. Phosphoenolpyruvate => Pyruvate. ATP + Pyruvate <=> ADP + Phosphoenolpyruvate (R00200, EC 2.7.1.40). Catalysed by pyruvate kinase: pyk (Aiant_61490).

[Reaction sequence 3]
1. Acetyl-CoA + Oxaloacetate <=> Citrate. Citrate + CoA <=> Acetyl-CoA + H2O + Oxaloacetate (R00351, EC 2.3.3.1). Catalysed by citrate synthase: gltA (Aiant_10910), Aiant_46350, Aiant_68220, Aiant_71390, Aiant_71400.
2. Citrate => Isocitrate. Citrate <=> cis-Aconitate + H2O (R01325, EC 4.2.1.3). Catalysed by aconitate hydratase A / 2-methylisocitrate dehydratase: Aiant_62430. Then: Isocitrate <=> cis-Aconitate + H2O (R01900, EC 4.2.1.3). Catalysed by aconitate hydratase A / 2-methylisocitrate dehydratase: Aiant_62430. Alternatively: Citrate <=> Isocitrate (R01324, EC 4.2.1.3). Catalysed by aconitate hydratase A / 2-methylisocitrate dehydratase: Aiant_62430.
3. Isocitrate => 2-Oxoglutarate. Isocitrate + NADP+ <=> Oxalosuccinate + NADPH + H+ (R01899, EC 1.1.1.42). Catalysed by isocitrate dehydrogenase: icd1 (Aiant_50620). Then: Oxalosuccinate <=> 2-Oxoglutarate + CO2 (R00268, EC 1.1.1.42). Catalysed by isocitrate dehydrogenase: icd1. Alternatively: Isocitrate + NADP+ <=> 2-Oxoglutarate + CO2 + NADPH + H+ (R00267, EC 1.1.1.42). Catalysed by isocitrate dehydrogenase: icd1.
4. 2-Oxoglutarate + Enzyme N6-(lipoyl)lysine => [Dihydrolipoyllysine-residue succinyltransferase] S-succinyldihydrolipoyllysine. 2-Oxoglutarate + Thiamin diphosphate <=> 3-Carboxy-1-hydroxypropyl-ThPP + CO2 (R00621, EC 1.2.4.2). Catalysed by multifunctional 2-oxoglutarate metabolism enzyme: kgd (Aiant_33810). Then: 3-Carboxy-1-hydroxypropyl-ThPP + Enzyme N6-(lipoyl)lysine <=> [Dihydrolipoyllysine-residue succinyltransferase] S-succinyldihydrolipoyllysine + Thiamin diphosphate (R03316, EC 1.2.4.2). Catalysed by multifunctional 2-oxoglutarate metabolism enzyme: kgd. Alternatively: 2-Oxoglutarate + Enzyme N6-(lipoyl)lysine <=> [Dihydrolipoyllysine-residue succinyltransferase] S-succinyldihydrolipoyllysine + CO2 (R01700, EC 1.2.4.2). Catalysed by multifunctional 2-oxoglutarate metabolism enzyme: kgd.
5. [Dihydrolipoyllysine-residue succinyltransferase] S-succinyldihydrolipoyllysine => Succinyl-CoA + Enzyme N6-(dihydrolipoyl)lysine. Succinyl-CoA + Enzyme N6-(dihydrolipoyl)lysine <=> CoA + [Dihydrolipoyllysine-residue succinyltransferase] S-succinyldihydrolipoyllysine (R02570, EC 2.3.1.61). Catalysed by multifunctional 2-oxoglutarate metabolism enzyme: kgd.
6. Enzyme N6-(dihydrolipoyl)lysine => Enzyme N6-(lipoyl)lysine. Enzyme N6-(dihydrolipoyl)lysine + NAD+ <=> Enzyme N6-(lipoyl)lysine + NADH + H+ (R07618, EC 1.8.1.4). Catalysed by dihydrolipoyl dehydrogenase: pdhD_2 (Aiant_58730), pdhD_3 (Aiant_64800).
Alternative to steps 4-5: 2-Oxoglutarate <=> Succinyl-CoA. 2 Reduced ferredoxin + Succinyl-CoA + CO2 + 2 H+ <=> 2 Oxidized ferredoxin + 2-Oxoglutarate + CoA (R01197, EC 1.2.7.11, 1.2.7.3). Catalysed by 2-oxoglutarate/2-oxoacid ferredoxin oxidoreductase subunit alpha: Aiant_37100; 2-oxoglutarate/2-oxoacid ferredoxin oxidoreductase subunit beta: Aiant_37110.
7. Succinyl-CoA <=> Succinate. ATP + Succinate + CoA <=> ADP + Orthophosphate + Succinyl-CoA (R00405, EC 6.2.1.5). Catalysed by succinyl-CoA synthetase alpha subunit: Aiant_50570; succinyl-CoA synthetase beta subunit: sucC1 (Aiant_50560).
8. Succinate <=> Fumarate. Quinone + Succinate <=> Hydroquinone + Fumarate (R02164, EC 1.3.5.1). Catalysed by succinate dehydrogenase flavoprotein subunit: sdhA_1 (Aiant_34980), sdhA_2 (Aiant_60550); succinate dehydrogenase iron-sulfur subunit: Aiant_34990, sdhB (Aiant_60540); succinate dehydrogenase cytochrome b subunit: Aiant_60560.
9. Fumarate <=> (S)-Malate. (S)-Malate <=> Fumarate + H2O (R01082, EC 4.2.1.2). Catalysed by fumarate hydratase, class I: Aiant_38790; fumarate hydratase, class II: fumC (Aiant_38760).
10. (S)-Malate <=> Oxaloacetate. (S)-Malate + NAD+ <=> Oxaloacetate + NADH + H+ (R00342, EC 1.1.1.37). Catalysed by malate dehydrogenase: mdh (Aiant_69560).

[Reaction sequence 4]
1. Acetyl-CoA + Oxaloacetate <=> Citrate. Reaction R00351 (gltA, Aiant_46350, Aiant_68220, Aiant_71390, Aiant_71400), as in step 1 of reaction sequence 3.
2. Citrate => cis-Aconitate. Reaction R01325 (Aiant_62430), as in step 2 of reaction sequence 3.
3. cis-Aconitate => Isocitrate. Reaction R01900 (Aiant_62430), as in step 2 of reaction sequence 3.
4. Isocitrate => Glyoxylate. Isocitrate <=> Succinate + Glyoxylate (R00479, EC 4.1.3.1). Catalysed by isocitrate/methylisocitrate lyase: aceA (Aiant_09020).
5. Acetyl-CoA + Glyoxylate <=> (S)-Malate. (S)-Malate + CoA <=> Acetyl-CoA + H2O + Glyoxylate (R00472, EC 2.3.3.9). Catalysed by malate synthase: aceB_1 (Aiant_09010), aceB_2 (Aiant_23890).
6. (S)-Malate <=> Oxaloacetate. Reaction R00342 (mdh), as in step 10 of reaction sequence 3.

[Reaction sequence 5]
1. Glycine + Lipoylprotein <=> [Protein]-S8-aminomethyldihydrolipoyllysine + CO2 (R03425, EC 1.4.4.2). Catalysed by glycine cleavage system P protein (glycine dehydrogenase): gcvP (Aiant_02890).
2. [Protein]-S8-aminomethyldihydrolipoyllysine + Tetrahydrofolate <=> Dihydrolipoylprotein + 5,10-Methylenetetrahydrofolate + Ammonia (R04125, EC 2.1.2.10). Catalysed by glycine cleavage system T protein (aminomethyltransferase): gcvT_1 (Aiant_04410), gcvT_2 (Aiant_58770).
3. Dihydrolipoylprotein => Lipoylprotein. Dihydrolipoylprotein + NAD+ <=> Lipoylprotein + NADH + H+ (R03815, EC 1.8.1.4). Catalysed by dihydrolipoyl dehydrogenase: pdhD_2, pdhD_3.
4. From the substrate of step 2: Glycine + Tetrahydrofolate => Ammonia + 5,10-Methylenetetrahydrofolate. Glycine + Tetrahydrofolate + NAD+ <=> 5,10-Methylenetetrahydrofolate + Ammonia + CO2 + NADH + H+ (R01221, EC 1.4.1.27). Catalysed by glycine cleavage system P protein (glycine dehydrogenase): gcvP; dihydrolipoyl dehydrogenase: pdhD_2, pdhD_3; glycine cleavage system T protein (aminomethyltransferase): gcvT_1, gcvT_2; glycine cleavage system H protein: gcvH_1 (Aiant_04400), gcvH_2 (Aiant_08040).

[Reaction sequence 6]
1. 3-Phospho-D-glycerate => 3-Phosphonooxypyruvate. 3-Phospho-D-glycerate + NAD+ <=> 3-Phosphonooxypyruvate + NADH + H+ (R01513, EC 1.1.1.95). Catalysed by D-3-phosphoglycerate dehydrogenase / 2-oxoglutarate reductase: Aiant_32050, serA (Aiant_54860).
2. 3-Phosphonooxypyruvate => O-Phospho-L-serine. O-Phospho-L-serine + 2-Oxoglutarate <=> 3-Phosphonooxypyruvate + L-Glutamate (R04173, EC 2.6.1.52). Catalysed by phosphoserine aminotransferase: serC (Aiant_46340).
3. O-Phospho-L-serine => L-Serine. O-Phospho-L-serine + H2O <=> L-Serine + Orthophosphate (R00582, EC 3.1.3.3). Catalysed by phosphoserine phosphatase: Aiant_00530.

[Reaction sequence 7]
1. Acetyl-CoA <=> Acetyl phosphate. Acetyl-CoA + Orthophosphate <=> CoA + Acetyl phosphate (R00230, EC 2.3.1.8). Catalysed by phosphate acetyltransferase: pta (Aiant_33850).
2. Acetyl phosphate <=> Acetate. ATP + Acetate <=> ADP + Acetyl phosphate (R00315, EC 2.7.2.1). Catalysed by acetate kinase: ackA (Aiant_33840).

[Reaction sequence 8 (genes listed for only part of it)]
1. CO2 + D-Ribulose 1,5-bisphosphate => 3-Phospho-D-glycerate. Reaction R00024. No gene is listed for this step.
2. 3-Phospho-D-glycerate <=> 3-Phospho-D-glyceroyl phosphate. Reaction R01512 (pgk), as in step 7 of reaction sequence 2.
3. 3-Phospho-D-glyceroyl phosphate <=> D-Glyceraldehyde 3-phosphate. Reaction R01061 (Aiant_11770, Aiant_57950, gapA), as in step 6 of reaction sequence 2.
4. D-Glyceraldehyde 3-phosphate <=> Glycerone phosphate. Reaction R01015 (tpiA), as in step 5 of reaction sequence 2.
5. D-Glyceraldehyde 3-phosphate + Glycerone phosphate <=> D-Fructose 1,6-bisphosphate. Reaction R01068 (fba, Aiant_83470), as in step 4 of reaction sequence 2.
6. D-Fructose 1,6-bisphosphate => D-Fructose 6-phosphate. D-Fructose 1,6-bisphosphate + H2O <=> D-Fructose 6-phosphate + Orthophosphate (R00762, EC 3.1.3.11). Catalysed by fructose-1,6-bisphosphatase II: glpX (Aiant_35560).
7. D-Fructose 6-phosphate + D-Glyceraldehyde 3-phosphate <=> D-Erythrose 4-phosphate + D-Xylulose 5-phosphate. Reaction R01067 (Aiant_41560, tktA), as in step 8 of reaction sequence 1.
8. D-Erythrose 4-phosphate + Glycerone phosphate => Sedoheptulose 1,7-bisphosphate. Sedoheptulose 1,7-bisphosphate <=> Glycerone phosphate + D-Erythrose 4-phosphate (R01829, EC 4.1.2.13). Catalysed by fructose-bisphosphate aldolase, class II: fba, Aiant_83470.
9. From the product of step 7: D-Erythrose 4-phosphate + D-Fructose 6-phosphate <=> Sedoheptulose 7-phosphate + D-Glyceraldehyde 3-phosphate. Reaction R08575 (tal2), as in step 7 of reaction sequence 1.
10. From the product of step 8: Sedoheptulose 1,7-bisphosphate => Sedoheptulose 7-phosphate. Reaction R01845. No gene is listed for this step.
11. Sedoheptulose 7-phosphate + D-Glyceraldehyde 3-phosphate <=> D-Ribose 5-phosphate + D-Xylulose 5-phosphate. Reaction R01641 (Aiant_41560, tktA), as in step 6 of reaction sequence 1.
12. D-Ribose 5-phosphate <=> D-Ribulose 5-phosphate. Reaction R01056 (Aiant_55400), as in step 5 of reaction sequence 1.
13. From the product of step 11: D-Xylulose 5-phosphate <=> D-Ribulose 5-phosphate. Reaction R01529 (rpe), as in step 4 of reaction sequence 1.
14. D-Ribulose 5-phosphate => D-Ribulose 1,5-bisphosphate. Reaction R01523. No gene is listed for this step.

[Reaction sequence 9 (genes listed for only part of it)]
1. Acetyl-CoA <=> Pyruvate. 2 Reduced ferredoxin + Acetyl-CoA + CO2 + 2 H+ <=> 2 Oxidized ferredoxin + Pyruvate + CoA (R01196, EC 1.2.7.11). Catalysed by 2-oxoglutarate/2-oxoacid ferredoxin oxidoreductase subunit alpha: Aiant_37100; 2-oxoglutarate/2-oxoacid ferredoxin oxidoreductase subunit beta: Aiant_37110.
2. Pyruvate => Phosphoenolpyruvate. ATP + Pyruvate + Orthophosphate <=> AMP + Phosphoenolpyruvate + Diphosphate (R00206, EC 2.7.9.1). Catalysed by pyruvate, orthophosphate dikinase: Aiant_72010.
3. Phosphoenolpyruvate => Oxaloacetate. Orthophosphate + Oxaloacetate <=> H2O + Phosphoenolpyruvate + CO2 (R00345, EC 4.1.1.31). Catalysed by phosphoenolpyruvate carboxylase: ppc (Aiant_50880).
4. Oxaloacetate <=> (S)-Malate. Reaction R00342 (mdh), as in step 10 of reaction sequence 3.
5. (S)-Malate <=> Fumarate. Reaction R01082 (Aiant_38790, fumC), as in step 9 of reaction sequence 3.
6. Fumarate <=> Succinate. Reaction R02164 (sdhA_1, sdhA_2, Aiant_34990, sdhB, Aiant_60560), as in step 8 of reaction sequence 3.
7. Succinate <=> Succinyl-CoA. Reaction R00405 (Aiant_50570, sucC1), as in step 7 of reaction sequence 3.
8. Succinyl-CoA <=> 2-Oxoglutarate. Reaction R01197 (Aiant_37100, Aiant_37110), as in the alternative to steps 4-5 of reaction sequence 3.
9. 2-Oxoglutarate <=> Isocitrate. Reaction R00267 (icd1), as in step 3 of reaction sequence 3.
10. Isocitrate => cis-Aconitate. Reaction R01900 (Aiant_62430), as in step 2 of reaction sequence 3.
11. cis-Aconitate => Citrate. Reaction R01325 (Aiant_62430), as in step 2 of reaction sequence 3.
12. Citrate => (3S)-Citryl-CoA. Reaction R01322. No gene is listed for this step.
13. (3S)-Citryl-CoA => Oxaloacetate + Acetyl-CoA. Reaction R00354. No gene is listed for this step.

[Reaction sequence 10 (genes listed for only part of it)]
1. D-Gluconic acid => 2-Dehydro-3-deoxy-D-gluconate. Reaction R01538. No gene is listed for this step.
2. 2-Dehydro-3-deoxy-D-gluconate => 2-Dehydro-3-deoxy-6-phospho-D-gluconate. ATP + 2-Dehydro-3-deoxy-D-gluconate <=> ADP + 2-Dehydro-3-deoxy-6-phospho-D-gluconate (R01541, EC 2.7.1.45). Catalysed by 2-dehydro-3-deoxygluconokinase: Aiant_26440.
3. 2-Dehydro-3-deoxy-6-phospho-D-gluconate <=> D-Glyceraldehyde 3-phosphate + Pyruvate (R05605, EC 4.1.2.14). Catalysed by 2-dehydro-3-deoxyphosphogluconate aldolase / (4S)-4-hydroxy-2-oxoglutarate aldolase: Aiant_26450.
4. D-Glyceraldehyde 3-phosphate <=> 3-Phospho-D-glyceroyl phosphate. Reaction R01061 (Aiant_11770, Aiant_57950, gapA), as in step 6 of reaction sequence 2.
5. 3-Phospho-D-glyceroyl phosphate <=> 3-Phospho-D-glycerate. Reaction R01512 (pgk), as in step 7 of reaction sequence 2.

[Reaction sequence 11]
1. Propanoyl-CoA => (S)-Methylmalonyl-CoA. ATP + Propanoyl-CoA + HCO3- <=> ADP + Orthophosphate + (S)-Methylmalonyl-CoA (R01859, EC 6.4.1.3). Catalysed by acetyl-CoA/propionyl-CoA/long-chain acyl-CoA carboxylase, biotin carboxylase, biotin carboxyl carrier protein: Aiant_35810; acetyl-CoA/propionyl-CoA carboxylase carboxyl transferase subunit: Aiant_57650; propionyl-CoA/long-chain acyl-CoA carboxylase carboxyl transferase subunit: Aiant_35710.
2. (S)-Methylmalonyl-CoA => (R)-Methylmalonyl-CoA. (R)-Methylmalonyl-CoA <=> (S)-Methylmalonyl-CoA (R02765, EC 5.1.99.1). Catalysed by methylmalonyl-CoA/ethylmalonyl-CoA epimerase: mce (Aiant_32590).
3. (R)-Methylmalonyl-CoA <=> Succinyl-CoA (R00833, EC 5.4.99.2). Catalysed by methylmalonyl-CoA mutase, N-terminal domain: Aiant_35930.

[Further reactions]
Acetyl-CoA => Malonyl-CoA. ATP + Acetyl-CoA + HCO3- <=> ADP + Orthophosphate + Malonyl-CoA (R00742, EC 6.4.1.2). Catalysed by acetyl-CoA carboxylase, biotin carboxylase subunit: Aiant_43090, accC (Aiant_86660); acetyl-CoA carboxylase biotin carboxyl carrier protein: Aiant_34040, Aiant_86650; acetyl-CoA/propionyl-CoA/long-chain acyl-CoA carboxylase, biotin carboxylase, biotin carboxyl carrier protein: Aiant_35810; acetyl-CoA/propionyl-CoA carboxylase carboxyl transferase subunit: Aiant_57650.
3-Hydroxypropionyl-CoA => Propenoyl-CoA. 3-Hydroxypropionyl-CoA <=> Propenoyl-CoA + H2O (R03045, EC 4.2.1.17). Catalysed by 3-hydroxyacyl-CoA dehydrogenase / enoyl-CoA hydratase / 3-hydroxybutyryl-CoA epimerase: Aiant_70960.
Crotonoyl-CoA <=> (S)-3-Hydroxybutanoyl-CoA. (S)-3-Hydroxybutanoyl-CoA <=> Crotonoyl-CoA + H2O (R03026, EC 4.2.1.17). Catalysed by 3-hydroxyacyl-CoA dehydrogenase / enoyl-CoA hydratase / 3-hydroxybutyryl-CoA epimerase: Aiant_70960.
(S)-3-Hydroxybutanoyl-CoA <=> Acetoacetyl-CoA. (S)-3-Hydroxybutanoyl-CoA + NAD+ <=> Acetoacetyl-CoA + NADH + H+ (R01975, EC 1.1.1.35). Catalysed by 3-hydroxyacyl-CoA dehydrogenase / enoyl-CoA hydratase / 3-hydroxybutyryl-CoA epimerase: Aiant_70960.
Acetoacetyl-CoA <=> Acetyl-CoA. 2 Acetyl-CoA <=> CoA + Acetoacetyl-CoA (R00238, EC 2.3.1.9). Catalysed by acetyl-CoA C-acetyltransferase: atoB_1 (Aiant_13470), Aiant_16950, atoB_3 (Aiant_18680), Aiant_32580, atoB_4 (Aiant_51120), Aiant_70970, atoB_5 (Aiant_81110).
(2S)-Ethylmalonyl-CoA <=> (2R)-Ethylmalonyl-CoA (R09979, EC 5.1.99.1). Catalysed by methylmalonyl-CoA/ethylmalonyl-CoA epimerase: mce.
Hydrogen peroxide => Oxygen. 2 Hydrogen peroxide <=> Oxygen + 2 H2O (R00009, EC 1.11.1.6). Catalysed by catalase: Aiant_76610.
Glycine => L-Serine. 5,10-Methylenetetrahydrofolate + Glycine + H2O <=> Tetrahydrofolate + L-Serine (R00945, EC 2.1.2.1). Catalysed by glycine hydroxymethyltransferase: glyA_1 (Aiant_32910), glyA_2 (Aiant_47170).
(S)-Malate <=> Pyruvate. (S)-Malate + NAD+ <=> Pyruvate + CO2 + NADH + H+ (R00214, EC 1.1.1.38). Catalysed by malate dehydrogenase (oxaloacetate-decarboxylating): sfcA (Aiant_29780), Aiant_33880.
Acetate => Acetyl-CoA. ATP + Acetate + CoA <=> AMP + Diphosphate + Acetyl-CoA (R00235, EC 6.2.1.1). Catalysed by acetyl-CoA synthetase: acs (Aiant_28460), acsA (Aiant_45560).
10-Formyltetrahydrofolate => 5,10-Methenyltetrahydrofolate. 5,10-Methenyltetrahydrofolate + H2O <=> 10-Formyltetrahydrofolate + H+ (R01655, EC 3.5.4.9). Catalysed by methylenetetrahydrofolate dehydrogenase (NADP+) / methenyltetrahydrofolate cyclohydrolase: folD (Aiant_29180).
5,10-Methenyltetrahydrofolate => 5,10-Methylenetetrahydrofolate. 5,10-Methylenetetrahydrofolate + NADP+ <=> 5,10-Methenyltetrahydrofolate + NADPH (R01220, EC 1.5.1.5). Catalysed by methylenetetrahydrofolate dehydrogenase (NADP+) / methenyltetrahydrofolate cyclohydrolase: folD.
5,10-Methylenetetrahydrofolate => 5-Methyltetrahydrofolate. 5-Methyltetrahydrofolate + NAD+ <=> 5,10-Methylenetetrahydrofolate + NADH + H+ (R07168, EC 1.5.1.54). Catalysed by methylenetetrahydrofolate reductase (NADH): Aiant_60420.
Propanoyl-CoA => Propenoyl-CoA. Propanoyl-CoA + Oxygen <=> Propenoyl-CoA + Hydrogen peroxide (R12356, EC 1.3.3.6). Catalysed by acyl-CoA oxidase: Aiant_14610.
3-Oxopropanoate => Acetyl-CoA. 3-Oxopropanoate + CoA + NAD+ <=> Acetyl-CoA + CO2 + NADH + H+ (R00705, EC 1.2.1.18, 1.2.1.27). Catalysed by malonate-semialdehyde dehydrogenase (acetylating) / methylmalonate-semialdehyde dehydrogenase: mmsA_1 (Aiant_70470), mmsA_2 (Aiant_73900).
3-Oxopropanoate => Acetyl-CoA. 3-Oxopropanoate + CoA + NADP+ <=> Acetyl-CoA + CO2 + NADPH + H+ (R00706, EC 1.2.1.18). Catalysed by malonate-semialdehyde dehydrogenase (acetylating) / methylmalonate-semialdehyde dehydrogenase: mmsA_1, mmsA_2.
O-Acetyl-L-serine + Hydrogen sulfide => L-Cysteine. O-Acetyl-L-serine + Hydrogen sulfide <=> L-Cysteine + Acetate (R00897, EC 2.5.1.47). Catalysed by cysteine synthase: Aiant_44900.
D-Ribose 5-phosphate <=> 5-Phospho-alpha-D-ribose 1-diphosphate. ATP + D-Ribose 5-phosphate <=> AMP + 5-Phospho-alpha-D-ribose 1-diphosphate (R01049, EC 2.7.6.1). Catalysed by ribose-phosphate pyrophosphokinase: prsA_1 (Aiant_25410), prsA_2 (Aiant_36460).
L-Glutamate => L-threo-3-Methylaspartate. L-threo-3-Methylaspartate <=> L-Glutamate (R00262, EC 5.4.99.1). Catalysed by methylaspartate mutase sigma subunit: Aiant_25730; methylaspartate mutase epsilon subunit: Aiant_25720.
(Z)-But-2-ene-1,2,3-tricarboxylate <=> (2S,3R)-3-Hydroxybutane-1,2,3-tricarboxylate. (2S,3R)-3-Hydroxybutane-1,2,3-tricarboxylate <=> (Z)-But-2-ene-1,2,3-tricarboxylate + H2O (R04425, EC 4.2.1.99). Catalysed by aconitate hydratase A / 2-methylisocitrate dehydratase: Aiant_62430.
Pyruvate => Acetyl-CoA. Pyruvate + CoA + NAD+ <=> Acetyl-CoA + CO2 + NADH + H+ (R00209, EC 1.2.1.104). Catalysed by pyruvate dehydrogenase E1 component: Aiant_57760; dihydrolipoyl dehydrogenase: pdhD_2, pdhD_3; pyruvate dehydrogenase E2 component (dihydrolipoyllysine-residue acetyltransferase): sucB (Aiant_58720).
Butanoyl-CoA => Crotonoyl-CoA. Butanoyl-CoA + FAD <=> FADH2 + Crotonoyl-CoA (R01175, EC 1.3.3.6). Catalysed by acyl-CoA oxidase: Aiant_14610.
(S)-3-Hydroxybutanoyl-CoA <=> Acetoacetyl-CoA. (S)-3-Hydroxybutanoyl-CoA + NADP+ <=> Acetoacetyl-CoA + NADPH + H+ (R01976, EC 1.1.1.157). Catalysed by 3-hydroxybutyryl-CoA dehydrogenase: Aiant_32740.
2-Oxoglutarate => Succinyl-CoA. 2-Oxoglutarate + CoA + NAD+ <=> Succinyl-CoA + CO2 + NADH + H+ (R08549, EC 1.2.1.105). Catalysed by dihydrolipoyl dehydrogenase: pdhD_2, pdhD_3; multifunctional 2-oxoglutarate metabolism enzyme: kgd.
alpha-D-Glucose 6-phosphate <=> beta-D-Fructose 6-phosphate (R02740, EC 5.3.1.9). Catalysed by glucose-6-phosphate isomerase: pgi; glucose/mannose-6-phosphate isomerase: Aiant_52360.
L-Serine => Ammonia + Pyruvate. L-Serine <=> Pyruvate + Ammonia (R00220, EC 4.3.1.17, 4.3.1.19). Catalysed by L-serine dehydratase: sdaA (Aiant_04390); threonine dehydratase: Aiant_29930, ilvA_1 (Aiant_51290), ilvA_2 (Aiant_57960).
Ammonia => Carbamoyl phosphate. ATP + Ammonia + HCO3- <=> ADP + Carbamoyl phosphate + H2O (R00150, EC 2.7.2.2). Catalysed by carbamate kinase: arcC-2 (Aiant_64240).
Formate => CO2. Formate + NAD+ <=> H+ + CO2 + NADH (R00519, EC 1.17.1.9). Catalysed by formate dehydrogenase major subunit: Aiant_17300; formate dehydrogenase iron-sulfur subunit: Aiant_17290.
D-Gluconic acid => 6-Phospho-D-gluconate. ATP + D-Gluconic acid <=> ADP + 6-Phospho-D-gluconate (R01737, EC 2.7.1.12). Catalysed by gluconokinase: Aiant_62920.
Formaldehyde => Formate. S-Formylglutathione + H2O <=> Formate + Glutathione (R00527, EC 3.1.2.12). Catalysed by S-formylglutathione hydrolase: Aiant_07950.
Formaldehyde => Formate. Formaldehyde + NAD+ + H2O <=> Formate + NADH + H+ (R00604, EC 1.2.1.46). Catalysed by glutathione-independent formaldehyde dehydrogenase: fdh_2 (Aiant_15740), Aiant_55560.
Formaldehyde => Formate. S-(Hydroxymethyl)glutathione + NAD+ <=> S-Formylglutathione + NADH + H+ (R06983, EC 1.1.1.284). Catalysed by S-(hydroxymethyl)glutathione dehydrogenase / alcohol dehydrogenase: Aiant_18310, Aiant_35180.
D-Glucono-1,5-lactone => D-Gluconic acid. D-Glucono-1,5-lactone + H2O <=> D-Gluconic acid (R01519, EC 3.1.1.17). Catalysed by gluconolactonase: Aiant_05300.

Name of this pathway: Carbon metabolism - Actinoplanes ianthinogenes
KEGG pathway aih01200
Class: Pathway map

[Modules complete in this genome]
Serine biosynthesis, glycerate-3P => serine (M00020)
Citrate cycle, first carbon oxidation, oxaloacetate => 2-oxoglutarate (M00010)
Citrate cycle, second carbon oxidation, 2-oxoglutarate => oxaloacetate (M00011)
Glyoxylate cycle (M00012)
Glycolysis, core module involving three-carbon compounds (M00002)
Pentose phosphate pathway (Pentose phosphate cycle) (M00004)
PRPP biosynthesis, ribose-5P => PRPP (M00005)
Pentose phosphate pathway, oxidative phase, glucose-6P => ribulose-5P (M00006)
Glycolysis (Embden-Meyerhof pathway), glucose => pyruvate (M00001)
Pentose phosphate pathway, non-oxidative phase, fructose-6P => ribose-5P (M00007)
Citrate cycle (TCA cycle, Krebs cycle) (M00009)
Glycine cleavage system (M00621)
Phosphate acetyltransferase-acetate kinase pathway, acetyl-CoA => acetate (M00579)
CAM (Crassulacean acid metabolism), dark (M00168)
Pyruvate oxidation, pyruvate => acetyl-CoA (M00307)
